One subsystem of AGORA2 Escherichia coli 96 154, a genome-scale metabolic model of Escherichia coli 96 154, version 2.01: 39 reactions and 37 genes.

1. R07384
   CMP + 2 H+ + Plasmenylethanolamine <-> 1-Alkenyl-2-acylglycerol + CDP-ethanolamine(1-)  (cytosol)
   Genes: WP_000964131.1 or EC96154_RS07155
   MetaNetX MNXR17268

2. Ethanolamine ammonia-lyase, EC 4.3.1.7
   Ethanolamine -> Acetaldehyde + Ammonium  (cytosol)
   Genes: (EC96154_RS17435 or WP_000769961.1) or (EC96154_RS17440 or WP_000372364.1) or (WP_000423729.1 or EC96154_RS01750)
   Rhea 15316; KEGG R00749; MetaNetX MNXR97968

3. Ethanolamine phosphorylase, EC 4.99.1.-
   Ethanolamine + phosphate -> (2-Aminoethyl)phosphonate + Hydrogen peroxide  (cytosol)
   Genes: EC96154_RS13010
   MetaNetX MNXR15609

4. glucosamine-1-phosphate N-acetyltransferase, EC 2.3.1.157
   Acetyl-CoA + D-Glucosamine 1-phosphate -> N-Acetyl-D-glucosamine 1-phosphate + CoA + H+  (cytosol)
   Genes: 869683.4.2445_5_4.peg
   MetaNetX MNXR2417

5. glutamine synthetase (uaaAgld), EC 6.3.1.2
   ATP + Ammonium + Undecaprenyl-diphospho-N-acetylmuramoyl-(N-acetylglucosamine)-L-alanyl-D-glutamyl-L-lysyl-D-alanyl-D-alanine -> ADP + H+ + phosphate + Undecaprenyl-diphospho-N-acetylmuramoyl-(N-acetylglucosamine)-L-alanyl-D-glutaminyl-L-lysyl-D-alanyl-D-alanine  (cytosol)
   Genes: EC96154_RS10455
   MetaNetX MNXR83019

6. 3-hydroxybutyryl-CoA dehydrogenase, EC 1.1.1.157
   3-hydroxyadipyl-CoA + NAD+ -> 2 H+ + NADH + 3-Oxoadipyl-CoA  (cytosol)

7. Hexadecanoyl(palmitoyl)-glycerol-3-phosphate O-acyltransferase
   Glycerol 3-phosphate + fa6coa,Iso-C16:0 CoA Isohexadecanoyl-CoA <-> 1-hexadecanoyl-sn-glycerol 3-phosphate + CoA  (cytosol)
   Genes: (EC96154_RS09550 or WP_001272796.1) or (EC96154_RS01960 and EC96154_RS14440)
   MetaNetX MNXR80496

8. phosphoglucosamine mutase, EC 5.4.2.10
   D-Glucosamine 1-phosphate <-> D-Glucosamine 6-phosphate  (cytosol)
   Genes: 869683.4.1883_3.peg
   MetaNetX MNXR4183

9. Stearoyl-glycerol-3-phosphate O-acyltransferase
   Glycerol 3-phosphate + Stearoyl-CoA (n-C18:0CoA) -> 1-octadecanoyl-sn-glycerol 3-phosphate + CoA  (cytosol)
   Genes: (WP_001272796.1 or EC96154_RS09550) or (EC96154_RS14440 and EC96154_RS01960)
   MetaNetX MNXR92341

10. Tetradecanoyl-CoA(myristoyl)-glycerol-3-phosphate O-acyltransferase
   Glycerol 3-phosphate + Tetradecanoyl-CoA (n-C14:0CoA) <-> 1-tetradecanoyl-sn-glycerol 3-phosphate + CoA  (cytosol)
   Genes: (WP_001272796.1 or EC96154_RS09550) or (EC96154_RS14440 and EC96154_RS01960)
   MetaNetX MNXR28660

11. dTDP-4-amino-4,6-dideoxy-D-glucose transaminase, EC 2.6.1.59
   dTDP-4-dehydro-6-deoxy-alpha-D-glucose(2-) + L-glutamate -> 2-Oxoglutarate + dTDP-4-amino-4,6-dideoxy-D-galactose  (cytosol)
   Genes: EC96154_RS10855
   MetaNetX MNXR76035

12. dTDP-4-amino-4,6-dideoxy-D-glucose acetyltransferase, EC 2.3.1.210
   Acetyl-CoA + dTDP-4-amino-4,6-dideoxy-D-galactose -> CoA + dTDP-4-acetamido-4,6-dideoxy-D-galactose + H+  (cytosol)
   Genes: EC96154_RS10860
   MetaNetX MNXR94268

13. DTDP-4-Dehydrorhamnose 3, 5-Epimerase, EC 5.1.3.13
   dTDP-4-dehydro-6-deoxy-alpha-D-glucose(2-) -> dTDP-4-dehydro-6-deoxy-L-mannose(2-)  (cytosol)
   MetaNetX MNXR74752

14. myristoyl-lipoteichoic acid synthesis (n=24), linked, N-acetylglucosamine substituted, EC 2.7.8.-
   Myristoyllipoteichoic acid (n=24), linked, unsubstituted + 24 UDP-N-acetyl-alpha-D-glucosamine(2-) <-> 24 H+ + Myristoyllipoteichoic acid (n=24), linked, N-acetyl-D-glucosamine + 24 UDP  (cytosol)
   Genes: EC96154_RS10890
   MetaNetX MNXR67455

15. palmitoyl-lipoteichoic acid synthesis (n=24), linked, N-acetylglucosamine substituted, EC 2.7.8.-
   Palmitoyllipoteichoic acid (n=24), linked, unsubstituted + 24 UDP-N-acetyl-alpha-D-glucosamine(2-) <-> 24 H+ + Palmitoyllipoteichoic acid (n=24), linked, N-acetyl-D-glucosamine + 24 UDP  (cytosol)
   Genes: EC96154_RS10890
   MetaNetX MNXR67454

16. stearoyl-lipoteichoic acid synthesis (n=24), linked, N-acetylglucosamine substituted, EC 2.7.8.-
   Stearoyllipoteichoic acid (n=24), linked, unsubstituted + 24 UDP-N-acetyl-alpha-D-glucosamine(2-) <-> 24 H+ + Stearoyllipoteichoic acid (n=24), linked, N-acetyl-D-glucosamine + 24 UDP  (cytosol)
   Genes: EC96154_RS10890
   MetaNetX MNXR67456

17. anteisopentadecanoyl-lipoteichoic acid synthesis (n=24), linked, N-acetylglucosamine substituted, EC 2.7.8.-
   Anteisopentadecanoyllipoteichoic acid (n=24), linked, unsubstituted + 24 UDP-N-acetyl-alpha-D-glucosamine(2-) <-> Anteisopentadecanoyllipoteichoic acid (n=24), linked, N-acetyl-D-glucosamine + 24 H+ + 24 UDP  (cytosol)
   Genes: EC96154_RS10890
   MetaNetX MNXR67461

18. anteisoheptadecanoyl-lipoteichoic acid synthesis (n=24), linked, N-acetylglucosamine substituted, EC 2.7.8.-
   Anteisoheptadecanoyllipoteichoic acid (n=24), linked, unsubstituted + 24 UDP-N-acetyl-alpha-D-glucosamine(2-) <-> Anteisoheptadecanoyllipoteichoic acid (n=24), linked, N-acetyl-D-glucosamine + 24 H+ + 24 UDP  (cytosol)
   Genes: EC96154_RS10890
   MetaNetX MNXR67458

19. isotetradecanoyl-lipoteichoic acid synthesis (n=24), linked, N-acetylglucosamine substituted, EC 2.7.8.-
   Isotetradecanoyllipoteichoic acid (n=24), linked, unsubstituted + 24 UDP-N-acetyl-alpha-D-glucosamine(2-) <-> 24 H+ + Isotetradecanoyllipoteichoic acid (n=24), linked, N-acetyl-D-glucosamine + 24 UDP  (cytosol)
   Genes: EC96154_RS10890
   MetaNetX MNXR67459

20. isopentadecanoyl-lipoteichoic acid synthesis (n=24), linked, N-acetylglucosamine substituted, EC 2.7.8.-
   Isopentadecanoyllipoteichoic acid (n=24), linked, unsubstituted + 24 UDP-N-acetyl-alpha-D-glucosamine(2-) <-> 24 H+ + Isopentadecanoyllipoteichoic acid (n=24), linked, N-acetyl-D-glucosamine + 24 UDP  (cytosol)
   Genes: EC96154_RS10890
   MetaNetX MNXR67460

21. isohexadecanoyl-lipoteichoic acid synthesis (n=24), linked, N-acetylglucosamine substituted, EC 2.7.8.-
   Isohexadecanoyllipoteichoic acid (n=24), linked, unsubstituted + 24 UDP-N-acetyl-alpha-D-glucosamine(2-) <-> 24 H+ + Isohexadecanoyllipoteichoic acid (n=24), linked, N-acetyl-D-glucosamine + 24 UDP  (cytosol)
   Genes: EC96154_RS10890
   MetaNetX MNXR67462

22. isoheptadecanoyl-lipoteichoic acid synthesis (n=24), linked, N-acetylglucosamine substituted, EC 2.7.8.-
   Isoheptadecanoyllipoteichoic acid (n=24), linked, unsubstituted + 24 UDP-N-acetyl-alpha-D-glucosamine(2-) <-> 24 H+ + Isoheptadecanoyllipoteichoic acid (n=24), linked, N-acetyl-D-glucosamine + 24 UDP  (cytosol)
   Genes: EC96154_RS10890
   MetaNetX MNXR67457

23. UDP-N-acetylenolpyruvoylglucosamine reductase, EC 1.1.1.158
   H+ + NADPH + UDP-N-acetyl-3-O-(1-carboxyvinyl)-D-glucosamine -> NADP+ + UDP-N-acetylmuramate  (cytosol)
   Genes: WP_001016689.1 or EC96154_RS09910
   MetaNetX MNXR55988

24. UDP-N-acetylmuramoyl-L-alanine synthetase, EC 6.3.2.8
   L-alanine + ATP + UDP-N-acetylmuramate -> ADP + H+ + phosphate + UDP-N-acetylmuramoyl-L-alanine  (cytosol)
   Genes: EC96154_RS07135 or (WP_000044882.1 or WP_000919226.1)
   MetaNetX MNXR55986

25. UDP-N-acetylmuramoyl-L-alanyl-D-glutamate synthetase, EC 6.3.2.9
   ATP + D-Glutamate + UDP-N-acetylmuramoyl-L-alanine -> ADP + H+ + phosphate + UDP-N-acetylmuramoyl-L-alanyl-D-glutamate  (cytosol)
   Genes: EC96154_RS07150
   MetaNetX MNXR5205

26. UDP-N-acetylmuramoyl-L-alanyl-D-glutamate:L-lysine ligase
   ATP + L-lysine + UDP-N-acetylmuramoyl-L-alanyl-D-glutamate <-> ADP + H+ + phosphate + UDP-N-acetylmuramoyl-L-alanyl-alpha-D-glutamyl-L-lysine  (cytosol)
   Genes: EC96154_RS15275 or WP_000192748.1

27. UDP-N-acetylmuramoyl-L-alanyl-D-glutamyl-meso-2,6-diaminopimelate synthetase, EC 6.3.2.13
   meso-2,6-Diaminoheptanedioate + ATP + UDP-N-acetylmuramoyl-L-alanyl-D-glutamate -> ADP + H+ + phosphate + UDP-N-acetylmuramoyl-L-alanyl-D-gamma-glutamyl-meso-2,6-diaminopimelate  (cytosol)
   Genes: EC96154_RS07165
   MetaNetX MNXR5186

28. UDP-N-acetylmuramoyl-L-alanyl-D-glutamyl-meso-2,6-diaminopimeloyl-D-alanyl-D-alanine synthetase, EC 6.3.2.15
   D-Alanyl-D-alanine + ATP + UDP-N-acetylmuramoyl-L-alanyl-D-gamma-glutamyl-meso-2,6-diaminopimelate -> ADP + H+ + phosphate + UDP-N-acetylmuramoyl-L-alanyl-D-glutamyl-meso-2,6-diaminopimeloyl-D-alanyl-D-alanine  (cytosol)
   MetaNetX MNXR5251

29. phospho-N-acetylmuramoyl-pentapeptide-transferase (meso-2,6-diaminopimelate), EC 2.7.8.13
   Undecaprenyl phosphate + UDP-N-acetylmuramoyl-L-alanyl-D-glutamyl-meso-2,6-diaminopimeloyl-D-alanyl-D-alanine -> Undecaprenyl-diphospho-N-acetylmuramoyl-L-alanyl-D-glutamyl-meso-2,6-diaminopimeloyl-D-alanyl-D-alanine + UMP  (cytosol)
   Genes: EC96154_RS07155 or WP_000964131.1
   MetaNetX MNXR4101

30. UDP-N-acetylglucosamine-N-acetylmuramyl-(pentapeptide)pyrophosphoryl-undecaprenol N-acetylglucosamine transferase, EC 2.4.1.227
   UDP-N-acetyl-alpha-D-glucosamine(2-) + Undecaprenyl-diphospho-N-acetylmuramoyl-L-alanyl-D-glutamyl-meso-2,6-diaminopimeloyl-D-alanyl-D-alanine -> H+ + Undecaprenyl-diphospho-N-acetylmuramoyl-(N-acetylglucosamine)-L-ala-D-glu-meso-2,6-diaminopimeloyl-D-ala-D-ala + UDP  (cytosol)
   Genes: EC96154_RS07140 or WP_000016559.1
   MetaNetX MNXR55985

31. glutamine synthetase (uaagmda), EC 6.3.1.2
   ATP + Ammonium + Undecaprenyl-diphospho-N-acetylmuramoyl-(N-acetylglucosamine)-L-ala-D-glu-meso-2,6-diaminopimeloyl-D-ala-D-ala -> ADP + H+ + phosphate + Undecaprenyl-diphospho-N-acetylmuramoyl-(N-acetylglucosamine)-L-alanyl-D-glutaminyl-meso-2,6-diaminopimeloyl-D-alanyl-D-alanine  (cytosol)
   Genes: EC96154_RS10455
   MetaNetX MNXR83021

32. Peptidoglycan subunit synthesis
   Peptidoglycan polymer (n-1 subunits) + H+ + Undecaprenyl-diphospho-N-acetylmuramoyl-(N-acetylglucosamine)-L-ala-D-glu-meso-2,6-diaminopimeloyl-D-ala-D-ala -> Peptidoglycan polymer (n subunits) + CO2 + Undecaprenyl diphosphate  (cytosol)
   Genes: EC96154_RS12885 or EC96154_RS06855
   MetaNetX MNXR67415

33. undecaprenyl-diphosphatase, EC 3.6.1.27
   H2O + Undecaprenyl diphosphate -> H+ + phosphate + Undecaprenyl phosphate  (cytosol)
   Genes: EC96154_RS14450 or WP_001305111.1 or WP_000892317.1
   MetaNetX MNXR55989

34. UDP-N-acetylglucosamine:undecaprenylphosphate N-acetylglucosamine -1-phosphate transferase, EC 2.7.8.33
   UDP-N-acetyl-alpha-D-glucosamine(2-) + Undecaprenyl phosphate -> UMP + Undecaprenyl diphospho N-acetyl-glucosamine  (cytosol)
   Genes: EC96154_RS10890
   MetaNetX MNXR81467

35. phospho-N-acetylmuramoyl-pentapeptide-transferase (gamma-glutamate), EC 2.7.8.13
   UDP-N-acetylmuramoyl-L-alanyl-gamma-D-glutamyl-L-lysyl-D-alanyl-D-alanine + Undecaprenyl phosphate -> Undecaprenyl-diphospho-N-acetylmuramoyl-L-alanyl-gamma-D-glutamyl-L-lysyl-D-alanyl-D-alanine + UMP  (cytosol)
   Genes: EC96154_RS07155 or WP_000964131.1
   MetaNetX MNXR55822

36. UDP-N-acetylglucosamine-N-acetylmuramyl-(pentapeptide)pyrophosphoryl-undecaprenol N-acetylglucosamine transferase, EC 2.4.1.227
   Undecaprenyl-diphospho-N-acetylmuramoyl-L-alanyl-gamma-D-glutamyl-L-lysyl-D-alanyl-D-alanine + UDP-N-acetyl-alpha-D-glucosamine(2-) -> H+ + Undecaprenyl-diphospho-N-acetylmuramoyl-(N-acetylglucosamine)-L-alanyl-gamma-D-glutamyl-L-lysyl-D-alanyl-D-alanine + UDP  (cytosol)
   Genes: EC96154_RS07140 or WP_000016559.1
   MetaNetX MNXR55984

37. glutamine synthetase (uaaGgla), EC 6.3.1.2
   ATP + Ammonium + Undecaprenyl-diphospho-N-acetylmuramoyl-(N-acetylglucosamine)-L-alanyl-gamma-D-glutamyl-L-lysyl-D-alanyl-D-alanine -> ADP + H+ + phosphate + Undecaprenyl-diphospho-N-acetylmuramoyl-(N-acetylglucosamine)-L-alanyl-D-isoglutaminyl-L-lysyl-D-alanyl-D-alanine  (cytosol)
   Genes: EC96154_RS10455
   MetaNetX MNXR83020

38. Undecaprenyl diphosphate synthase, EC 2.5.1.31
   Farnesyl diphosphate + 8 Isopentenyl diphosphate -> 8 Diphosphate + Undecaprenyl diphosphate  (cytosol)
   Genes: EC96154_RS06740
   MetaNetX MNXR55990

39. URFGTT, EC 2.1.1.-
   2-Octaprenyl-6-methoxy-1,4-benzoquinone + S-Adenosyl-L-methionine -> 2-Octaprenyl-3-methyl-6-methoxy-1,4-benzoquinone + S-Adenosyl-L-homocysteine + H+  (cytosol)
   Genes: 869683.4.2541_13.peg
   MetaNetX MNXR56039

Subsystem: Cell wall biosynthesis